# Metabolic pathways - Shigella dysenteriae 1617 (serotype 1) (part 6 of 9)
KEGG pathway sdz01100
Organism: Shigella dysenteriae 1617 (serotype 1) (Prokaryotes > Bacteria > Enterobacteria > Shigella)
Derived from the reference map by orthology, which does not show that the pathway is active here.

## Further reactions
* 5'-Methylthioadenosine <=> S-Methyl-5-thio-D-ribose 1-phosphate. 5'-Methylthioadenosine + Orthophosphate <=> Adenine + S-Methyl-5-thio-D-ribose 1-phosphate (R01402, EC 2.4.2.28). Catalysed by purine-nucleoside/S-methyl-5'-thioadenosine phosphorylase / adenosine deaminase: Asd1617_03810.
* 4-Methylthio-2-oxobutanoic acid <=> L-Methionine. 4-Methylthio-2-oxobutanoic acid + L-Glutamate <=> L-Methionine + 2-Oxoglutarate (R07396, EC 2.6.1.57). Catalysed by aromatic-amino-acid transaminase: Asd1617_05946.
* trans-Anhydromevalonate 5-phosphate <=> Isopentenyl phosphate. trans-Anhydromevalonate 5-phosphate <=> Isopentenyl phosphate + CO2 (R12895, EC 4.1.1.126). Catalysed by flavin prenyltransferase: Asd1617_03382, Asd1617_03944.
* L-Lysine <=> D-Lysine (R00460, EC 5.1.1.10). Catalysed by amino-acid racemase: Asd1617_04091.
* 2-Oxoadipate <=> (R)-2-Hydroxyglutarate. 2-Oxoadipate + Oxygen <=> (R)-2-Hydroxyglutarate + CO2 (R13011, EC 1.13.11.93). Catalysed by 2-oxoadipate dioxygenase/decarboxylase: Asd1617_02343.
* Hydroxypyruvate <=> D-Glycerate. D-Glycerate + NAD+ <=> Hydroxypyruvate + NADH + H+ (R01388, EC 1.1.1.81). Catalysed by glyoxylate/hydroxypyruvate/2-ketogluconate reductase: Asd1617_05705; glyoxylate/hydroxypyruvate reductase: Asd1617_01278.
* D-Glycerate <=> 2-Phospho-D-glycerate. D-Glycerate + ATP <=> 2-Phospho-D-glycerate + ADP (R08572, EC 2.7.1.165). Catalysed by glycerate 2-kinase: Asd1617_04425.
* 2-Phosphoglycolate <=> Glycolate. 2-Phosphoglycolate + H2O <=> Glycolate + Orthophosphate (R01334, EC 3.1.3.18). Catalysed by phosphoglycolate phosphatase: Asd1617_04878.
* Hydroxypyruvate <=> D-Glycerate. D-Glycerate + NADP+ <=> Hydroxypyruvate + NADPH + H+ (R01392, EC 1.1.1.79, 1.1.1.81). Catalysed by glyoxylate/hydroxypyruvate/2-ketogluconate reductase: Asd1617_05705; glyoxylate/hydroxypyruvate reductase: Asd1617_01278.
* Uridine <=> alpha-D-Ribose 1-phosphate. Uridine + Orthophosphate <=> Uracil + alpha-D-Ribose 1-phosphate (R01876, EC 2.4.2.2, 2.4.2.3). Catalysed by uridine phosphorylase: Asd1617_05135; purine/pyrimidine-nucleoside phosphorylase: Asd1617_00449.
* D-Ribulose 1-phosphate <=> Glycerone phosphate. D-Ribulose 1-phosphate <=> Glycerone phosphate + Glycolaldehyde (R12696, EC 4.1.2.17). Catalysed by L-fuculose-phosphate aldolase: Asd1617_04046.
* beta-D-Glucuronoside <=> D-Glucuronate. H2O + beta-D-Glucuronoside <=> D-Glucuronate + Alcohol (R01478, EC 3.2.1.31). Catalysed by beta-glucuronidase: Asd1617_02467.
* Xylitol <=> D-Xylulose. Xylitol + NAD+ <=> D-Xylulose + NADH + H+ (R01896, EC 1.1.1.14). Catalysed by L-iditol 2-dehydrogenase: Asd1617_01989.
* (GlcA)2 (GlcNAc)1 (S)1 <=> (GlcA)1 (GlcNAc)1 (S)1. G13040 + H2O <=> G09660 + D-Glucuronate (R07818, EC 3.2.1.31). Catalysed by beta-glucuronidase: Asd1617_02467.
* 5-Carboxy-2-pentenoyl-CoA <=> (3S)-3-Hydroxyadipyl-CoA. 5-Carboxy-2-pentenoyl-CoA + H2O <=> (3S)-3-Hydroxyadipyl-CoA (R06942, EC 4.2.1.17). Catalysed by 3-hydroxyacyl-CoA dehydrogenase / enoyl-CoA hydratase / 3-hydroxybutyryl-CoA epimerase: Asd1617_03417; 3-hydroxyacyl-CoA dehydrogenase / enoyl-CoA hydratase / 3-hydroxybutyryl-CoA epimerase / enoyl-CoA isomerase: Asd1617_05122.
* (3S)-3-Hydroxyadipyl-CoA <=> 3-Oxoadipyl-CoA. (3S)-3-Hydroxyadipyl-CoA + NAD+ <=> 3-Oxoadipyl-CoA + NADH + H+ (R06941, EC 1.1.1.35). Catalysed by 3-hydroxyacyl-CoA dehydrogenase / enoyl-CoA hydratase / 3-hydroxybutyryl-CoA epimerase: Asd1617_03417; 3-hydroxyacyl-CoA dehydrogenase / enoyl-CoA hydratase / 3-hydroxybutyryl-CoA epimerase / enoyl-CoA isomerase: Asd1617_05122.
* 3-Oxoadipyl-CoA <=> Succinyl-CoA. Succinyl-CoA + Acetyl-CoA <=> CoA + 3-Oxoadipyl-CoA (R00829, EC 2.3.1.16). Catalysed by acetyl-CoA acyltransferase: Asd1617_03418, Asd1617_05123.
* Coproporphyrin III <=> Fe-coproporphyrin III. Fe-coproporphyrin III + 2 H+ <=> Coproporphyrin III + Fe2+ (R11329, EC 4.99.1.9). Catalysed by protoporphyrin/coproporphyrin ferrochelatase: Asd1617_00577.
* L-Leucine <=> 4-Methyl-2-oxopentanoate. L-Leucine + 2-Oxoglutarate <=> 4-Methyl-2-oxopentanoate + L-Glutamate (R01090, EC 2.6.1.42). Catalysed by branched-chain amino acid aminotransferase: Asd1617_05210.
* D-Fructose 6-phosphate <=> D-Mannose 6-phosphate. D-Mannose 6-phosphate <=> D-Fructose 6-phosphate (R00772, EC 5.3.1.8). Catalysed by mannose-6-phosphate isomerase: Asd1617_02454.
* Oxaloacetate <=> L-Aspartate. L-Aspartate + 2-Oxoglutarate <=> Oxaloacetate + L-Glutamate (R00355, EC 2.6.1.1). Catalysed by aspartate aminotransferase: Asd1617_03139.
* Pyruvate <=> L-Alanine. L-Alanine + 2-Oxoglutarate <=> Pyruvate + L-Glutamate (R00258, EC 2.6.1.2). Catalysed by alanine-synthesizing transaminase: Asd1617_03353.
* N-Acetyl-L-citrulline <=> L-Citrulline. N-Acetyl-L-citrulline + H2O <=> Acetate + L-Citrulline (R09107, EC 3.5.1.16). Catalysed by acetylornithine deacetylase: Asd1617_04985.
* Anthraniloyl-CoA <=> 2-Methylquinolin-4-ol. Anthraniloyl-CoA + 2 Malonyl-CoA <=> 2-Methylquinolin-4-ol + 3 CO2 + 3 CoA (R12049, EC 2.3.1.-). Catalysed by acyl carrier protein: Asd1617_02760.
* Indoleglycerol phosphate <=> Indole. Indoleglycerol phosphate <=> Indole + D-Glyceraldehyde 3-phosphate (R02340, EC 4.2.1.20). Catalysed by tryptophan synthase alpha chain: Asd1617_01746; tryptophan synthase beta chain: Asd1617_01747.
* 5,10-Methylenetetrahydrofolate <=> 5-Methyltetrahydrofolate. 5-Methyltetrahydrofolate + NAD+ <=> 5,10-Methylenetetrahydrofolate + NADH + H+ (R07168, EC 1.5.1.54). Catalysed by methylenetetrahydrofolate reductase (NADH): Asd1617_04968.
* Thiamin monophosphate <=> Thiamine. Thiamin monophosphate + H2O <=> Thiamine + Orthophosphate (R02135, EC 3.1.3.1, 3.1.3.100). Catalysed by alkaline phosphatase: Asd1617_00464; ribosome biogenesis GTPase / thiamine phosphate phosphatase: Asd1617_05815.
* Uracil <=> 5,6-Dihydrouracil. 5,6-Dihydrouracil + NAD+ <=> Uracil + NADH + H+ (R00977, EC 1.3.1.1). Catalysed by dihydropyrimidine dehydrogenase (NAD+) subunit PreT: Asd1617_02894; dihydropyrimidine dehydrogenase (NAD+) subunit PreA: Asd1617_02891.
* Thymine <=> (R)-5,6-Dihydrothymine. (R)-5,6-Dihydrothymine + NAD+ <=> Thymine + NADH + H+ (R11026, EC 1.3.1.1). Catalysed by dihydropyrimidine dehydrogenase (NAD+) subunit PreT: Asd1617_02894; dihydropyrimidine dehydrogenase (NAD+) subunit PreA: Asd1617_02891.
* L-Threonine <=> 2-Oxobutanoate. L-Threonine <=> 2-Oxobutanoate + Ammonia (R00996, EC 4.3.1.19). Catalysed by threonine dehydratase: Asd1617_04415, Asd1617_05208.
* 7,8-Dihydroneopterin 3'-triphosphate <=> 6-Pyruvoyltetrahydropterin. 7,8-Dihydroneopterin 3'-triphosphate <=> 6-Pyruvoyltetrahydropterin + Triphosphate (R04286, EC 4.2.3.12). Catalysed by 6-pyruvoyltetrahydropterin/6-carboxytetrahydropterin synthase: Asd1617_03974.
* N-Acetyl-D-mannosamine <=> N-Acetyl-D-mannosamine 6-phosphate. ATP + N-Acetyl-D-mannosamine <=> ADP + N-Acetyl-D-mannosamine 6-phosphate (R02705, EC 2.7.1.60). Catalysed by N-acylmannosamine kinase: Asd1617_04509.
* Ammonia <=> L-Glutamine. ATP + L-Glutamate + Ammonia <=> ADP + Orthophosphate + L-Glutamine (R00253, EC 6.3.1.2). Catalysed by glutamine synthetase: Asd1617_05093.
* (2R)-3-Sulfolactate <=> 3-Sulfopyruvate. (2R)-3-Sulfolactate + NAD+ <=> 3-Sulfopyruvate + NADH + H+ (R07136, EC 1.1.1.37). Catalysed by malate dehydrogenase: Asd1617_04530.
* O-Phospho-L-homoserine <=> L-Threonine. O-Phospho-L-homoserine + H2O <=> L-Threonine + Orthophosphate (R01466, EC 4.2.3.1). Catalysed by threonine synthase: Asd1617_00003.
* Reduced FMN <=> FMN. Reduced FMN + NAD+ <=> FMN + NADH + H+ (R05705, EC 1.5.1.41). Catalysed by NAD(P)H-flavin reductase: Asd1617_05124.
* 1-Dephospho-KDO2-lipid A <=> 1-PEtN-KDO2-lipid A. Phosphatidylethanolamine + 1-Dephospho-KDO2-lipid A <=> Diacylglycerol + 1-PEtN-KDO2-lipid A (R12202, EC 2.7.8.43). Catalysed by lipid A ethanolaminephosphotransferase: Asd1617_05356.
* L-Serine <=> Pyruvate. L-Serine <=> Pyruvate + Ammonia (R00220, EC 4.3.1.17, 4.3.1.19). Catalysed by L-serine dehydratase: Asd1617_02295, Asd1617_04042, Asd1617_04409; threonine dehydratase: Asd1617_04415, Asd1617_05208.
* 8-Amino-7-(carboxyamino)nonanoate <=> Dethiobiotin. 8-Amino-7-(carboxyamino)nonanoate + ATP <=> Dethiobiotin + ADP + Orthophosphate (R12934, EC 6.3.3.3). Catalysed by dethiobiotin synthetase: Asd1617_01041, Asd1617_02087.
* Decaprenol phosphate + UDP-N-acetyl-D-glucosamine <=> GlcNAc-pyrophosphoryldecaprenol. UDP-N-acetyl-D-glucosamine + Decaprenol phosphate <=> UMP + GlcNAc-pyrophosphoryldecaprenol (R12075, EC 2.7.8.35). Catalysed by UDP-GlcNAc:undecaprenyl-phosphate/decaprenyl-phosphate GlcNAc-1-phosphate transferase: Asd1617_05195.
* S-Adenosyl-L-methionine <=> S-Adenosyl-L-homocysteine. S-Adenosyl-L-methionine + DNA cytosine <=> S-Adenosyl-L-homocysteine + 5-Methylcytosine in DNA (R04858, EC 2.1.1.37). Catalysed by DNA (cytosine-5)-methyltransferase 1: Asd1617_01332.
* 1D-myo-Inositol 3-phosphate <=> myo-Inositol. 1D-myo-Inositol 3-phosphate + H2O <=> myo-Inositol + Orthophosphate (R01187, EC 3.1.3.25). Catalysed by myo-inositol-1(or 4)-monophosphatase: Asd1617_03675.
* 6-Phospho-D-gluconate <=> 2-Dehydro-3-deoxy-6-phospho-D-gluconate. 6-Phospho-D-gluconate <=> 2-Dehydro-3-deoxy-6-phospho-D-gluconate + H2O (R02036, EC 4.2.1.12). Catalysed by phosphogluconate dehydratase: Asd1617_01468.
* (S)-Malate <=> Pyruvate + CO2. (S)-Malate + NADP+ <=> Pyruvate + CO2 + NADPH + H+ (R00216, EC 1.1.1.40). Catalysed by malate dehydrogenase (oxaloacetate-decarboxylating)(NADP+): Asd1617_03555.
* sn-Glycerol 3-phosphate <=> 1-Acyl-sn-glycerol 3-phosphate. sn-Glycerol 3-phosphate + Acyl-CoA <=> 1-Acyl-sn-glycerol 3-phosphate + CoA (R00851, EC 2.3.1.15). Catalysed by glycerol-3-phosphate O-acyltransferase: Asd1617_05962.
* 1-Acyl-sn-glycerol 3-phosphate <=> Phosphatidate. Phosphatidate + CoA <=> 1-Acyl-sn-glycerol 3-phosphate + Acyl-CoA (R02241, EC 2.3.1.51). Catalysed by 1-acyl-sn-glycerol-3-phosphate acyltransferase: Asd1617_04296.
* (S)-1-Pyrroline-5-carboxylate <=> L-Proline. L-Proline + NAD+ <=> (S)-1-Pyrroline-5-carboxylate + NADH + H+ (R01248, EC 1.5.1.2). Catalysed by pyrroline-5-carboxylate reductase: Asd1617_00454.
* 1,6-Anhydro-N-acetyl-beta-muramate <=> N-Acetylmuramic acid 6-phosphate. ATP + 1,6-Anhydro-N-acetyl-beta-muramate + H2O <=> ADP + N-Acetylmuramic acid 6-phosphate (R12755, EC 2.7.1.170). Catalysed by anhydro-N-acetylmuramic acid kinase: Asd1617_02503.
* Prephenate <=> L-Arogenate. Oxaloacetate + L-Arogenate <=> L-Aspartate + Prephenate (R01731, EC 2.6.1.57). Catalysed by aromatic-amino-acid transaminase: Asd1617_05946.
* alpha-D-Glucose 6-phosphate <=> D-Glucose 1-phosphate. D-Glucose 1-phosphate <=> alpha-D-Glucose 6-phosphate (R00959, EC 5.4.2.2). Catalysed by phosphoglucomutase: Asd1617_00790.
* L-Ornithine <=> D-Ornithine (R00672, EC 5.1.1.10). Catalysed by amino-acid racemase: Asd1617_04091.
* L-Arogenate <=> L-Phenylalanine. L-Arogenate <=> L-Phenylalanine + H2O + CO2 (R00691, EC 4.2.1.51). Catalysed by chorismate mutase / prephenate dehydratase: Asd1617_03727.
* N-Acetyl-D-glucosamine <=> N-Acetyl-D-glucosamine 6-phosphate. ATP + N-Acetyl-D-glucosamine <=> ADP + N-Acetyl-D-glucosamine 6-phosphate (R01201, EC 2.7.1.59). Catalysed by N-acetylglucosamine kinase: Asd1617_02732.
* L-Ornithine <=> Putrescine. L-Ornithine <=> Putrescine + CO2 (R00670, EC 4.1.1.17). Catalysed by ornithine decarboxylase: Asd1617_04152.
* Ubiquinone + NADH + H+ => Ubiquinol + NAD+. Ubiquinone + NADH + H+ + 4 H+ <=> Ubiquinol + NAD+ + 4 H+ (R11945, EC 7.1.1.2). Catalysed by NADH-quinone oxidoreductase subunit A: Asd1617_03350; NADH-quinone oxidoreductase subunit B: Asd1617_03349; NADH-quinone oxidoreductase subunit E: Asd1617_03347; NADH-quinone oxidoreductase subunit F: Asd1617_03346; NADH-quinone oxidoreductase subunit G: Asd1617_03345; NADH-quinone oxidoreductase subunit H: Asd1617_03344; NADH-quinone oxidoreductase subunit I: Asd1617_03343; NADH-quinone oxidoreductase subunit J: Asd1617_03342; NADH-quinone oxidoreductase subunit K: Asd1617_03341; NADH-quinone oxidoreductase subunit L: Asd1617_03340; NADH-quinone oxidoreductase subunit M: Asd1617_03338; NADH-quinone oxidoreductase subunit N: Asd1617_03337; NADH-quinone oxidoreductase subunit C/D: Asd1617_03348.
* D-Ribose 5-phosphate <=> 5-Phospho-alpha-D-ribose 1-diphosphate. ATP + D-Ribose 5-phosphate <=> AMP + 5-Phospho-alpha-D-ribose 1-diphosphate (R01049, EC 2.7.6.1). Catalysed by ribose-phosphate pyrophosphokinase: Asd1617_01651.
* 2-Oxoadipate <=> Glutaryl-CoA. 2-Oxoadipate + CoA + NAD+ <=> Glutaryl-CoA + CO2 + NADH + H+ (R01933, EC 1.2.1.-). Catalysed by dihydrolipoyl dehydrogenase: Asd1617_00170; 2-oxoglutarate dehydrogenase E2 component (dihydrolipoamide succinyltransferase): Asd1617_00840.
* Malonyl-[acyl-carrier protein] + Hexadecanoyl-[acp] <=> 3-Oxostearoyl-[acp]. Hexadecanoyl-[acp] + Malonyl-[acyl-carrier protein] <=> 3-Oxostearoyl-[acp] + Acyl-carrier protein + CO2 (R07762, EC 2.3.1.179, 2.3.1.41). Catalysed by 3-oxoacyl-[acyl-carrier-protein] synthase I: Asd1617_03394; 3-oxoacyl-[acyl-carrier-protein] synthase II: Asd1617_02759, Asd1617_04798.
* 3-Oxostearoyl-[acp] <=> (3R)-3-Hydroxyoctadecanoyl-[acyl-carrier protein]. 3-Oxostearoyl-[acp] + NADPH + H+ <=> (3R)-3-Hydroxyoctadecanoyl-[acyl-carrier protein] + NADP+ (R07763, EC 1.1.1.100). Catalysed by 3-oxoacyl-[acyl-carrier protein] reductase: Asd1617_02761.
* (3R)-3-Hydroxyoctadecanoyl-[acyl-carrier protein] <=> (2E)-Octadecenoyl-[acp]. (3R)-3-Hydroxyoctadecanoyl-[acyl-carrier protein] <=> (2E)-Octadecenoyl-[acp] + H2O (R07764, EC 2.3.1.-, 4.2.1.-). Catalysed by 3-hydroxyacyl-[acyl-carrier-protein] dehydratase: Asd1617_00237.
* (2E)-Octadecenoyl-[acp] <=> Octadecanoyl-[acyl-carrier protein]. (2E)-Octadecenoyl-[acp] + NADH + H+ <=> Octadecanoyl-[acyl-carrier protein] + NAD+ (R07765, EC 1.3.1.9). Catalysed by enoyl-[acyl-carrier protein] reductase I: Asd1617_01794.
* Octanoic acid <=> [Lipoyl-carrier protein E2]-N6-octanoyl-L-lysine. ATP + Octanoic acid + Lipoyl-carrier protein E2 <=> [Lipoyl-carrier protein E2]-N6-octanoyl-L-lysine + AMP + Diphosphate (R12429, EC 6.3.1.20). Catalysed by lipoate---protein ligase: Asd1617_06126.
* Retinol <=> Retinal. Retinol + NAD+ <=> Retinal + NADH + H+ (R02124, EC 1.1.1.1). Catalysed by alcohol dehydrogenase, propanol-preferring: Asd1617_02157.
* CoA <=> Acyl-carrier protein. CoA + Apo-[acyl-carrier protein] <=> Adenosine 3',5'-bisphosphate + Acyl-carrier protein (R01625, EC 2.7.8.7, 2.7.8.-). Catalysed by holo-[acyl-carrier protein] synthase: Asd1617_03778; enterobactin synthetase component D / holo-[acyl-carrier protein] synthase: Asd1617_00663; 4'-phosphopantetheinyl transferase: Asd1617_04799.
* Acyl-carrier protein <=> Pantetheine 4'-phosphate. Acyl-carrier protein + H2O <=> Pantetheine 4'-phosphate + Apo-[acyl-carrier protein] (R01623, EC 3.1.4.14). Catalysed by acyl carrier protein phosphodiesterase: Asd1617_00410.
* Pantetheine 4'-phosphate <=> Dephospho-CoA. Dephospho-CoA + H2O <=> Pantetheine 4'-phosphate + AMP (R03036, EC 3.6.1.9). Catalysed by nucleoside triphosphate diphosphatase: Asd1617_04018.
* (S)-3-Hydroxybutanoyl-CoA <=> (R)-3-Hydroxybutanoyl-CoA (R03276, EC 5.1.2.3). Catalysed by 3-hydroxyacyl-CoA dehydrogenase / enoyl-CoA hydratase / 3-hydroxybutyryl-CoA epimerase: Asd1617_03417; 3-hydroxyacyl-CoA dehydrogenase / enoyl-CoA hydratase / 3-hydroxybutyryl-CoA epimerase / enoyl-CoA isomerase: Asd1617_05122.
* 3-Oxopropanoate <=> beta-Alanine. beta-Alanine + 2-Oxoglutarate <=> 3-Oxopropanoate + L-Glutamate (R00908, EC 2.6.1.19). Catalysed by 4-aminobutyrate aminotransferase: Asd1617_02615; 4-aminobutyrate aminotransferase / (S)-3-amino-2-methylpropionate transaminase / 5-aminovalerate transaminase: Asd1617_03832.
* Propanoyl-CoA <=> Propanoyl phosphate. Propanoyl-CoA + Orthophosphate <=> Propanoyl phosphate + CoA (R00921, EC 2.3.1.8). Catalysed by phosphate acetyltransferase: Asd1617_03360.
* Propanoyl-CoA <=> 2-Methylacetoacetyl-CoA. Propanoyl-CoA + Acetyl-CoA <=> CoA + 2-Methylacetoacetyl-CoA (R00927, EC 2.3.1.16). Catalysed by acetyl-CoA acyltransferase: Asd1617_03418, Asd1617_05123.
* 2,5-Dichloro-4-oxohex-2-enedioate <=> 2,5-Dichloro-carboxymethylenebut-2-en-4-olide. 2,5-Dichloro-carboxymethylenebut-2-en-4-olide + H2O <=> 2,5-Dichloro-4-oxohex-2-enedioate (R06835, EC 3.1.1.45). Catalysed by carboxymethylenebutenolidase: Asd1617_04111, Asd1617_05136.
* Fumarate <=> L-Aspartate. L-Aspartate <=> Fumarate + Ammonia (R00490, EC 4.3.1.1). Catalysed by aspartate ammonia-lyase: Asd1617_05828.
* L-Glutamate <=> L-Glutamine. L-Glutamine + H2O <=> L-Glutamate + Ammonia (R00256, EC 3.5.1.2, 6.3.5.5). Catalysed by glutaminase: Asd1617_00562, Asd1617_02184; carbamoyl-phosphate synthase large subunit: Asd1617_00060; carbamoyl-phosphate synthase small subunit: Asd1617_00059.
* 2-Oxoglutaramate <=> 2-Oxoglutarate. 2-Oxoglutaramate + H2O <=> 2-Oxoglutarate + Ammonia (R00269, EC 3.5.1.3). Catalysed by omega-amidase: Asd1617_00295.
* L-Glutamate <=> D-Glutamate (R00260, EC 5.1.1.3). Catalysed by glutamate racemase: Asd1617_04951.
* 2-Oxoglutarate <=> L-Glutamate. 2 L-Glutamate + NADP+ <=> L-Glutamine + 2-Oxoglutarate + NADPH + H+ (R00114, EC 1.4.1.13). Catalysed by glutamate synthase (NADPH) large chain: Asd1617_04504.
* L-Glutamate <=> (S)-1-Pyrroline-5-carboxylate. (S)-1-Pyrroline-5-carboxylate + NAD+ + 2 H2O <=> L-Glutamate + NADH + H+ (R00707, EC 1.2.1.88). Catalysed by RHH-type transcriptional regulator, proline utilization regulon repressor / proline dehydrogenase / delta 1-pyrroline-5-carboxylate dehydrogenase: Asd1617_01254.
* Glyoxylate <=> 2-Hydroxy-3-oxopropanoate. 2 Glyoxylate <=> 2-Hydroxy-3-oxopropanoate + CO2 (R00013, EC 4.1.1.47). Catalysed by tartronate-semialdehyde synthase: Asd1617_00516.
* 2-Hydroxy-3-oxopropanoate <=> 2-Dehydro-3-deoxy-D-glucarate. 2-Hydroxy-3-oxopropanoate + Pyruvate <=> 2-Dehydro-3-deoxy-D-glucarate (R03277, EC 4.1.2.20). Catalysed by 2-dehydro-3-deoxyglucarate aldolase: Asd1617_04427.
* Glyoxylate <=> Glycolate. Glycolate + NADP+ <=> Glyoxylate + NADPH + H+ (R00465, EC 1.1.1.79). Catalysed by glyoxylate/hydroxypyruvate/2-ketogluconate reductase: Asd1617_05705; glyoxylate/hydroxypyruvate reductase: Asd1617_01278.
* (4R)-4-Hydroxy-2-oxoglutarate <=> L-erythro-4-Hydroxyglutamate. L-erythro-4-Hydroxyglutamate + 2-Oxoglutarate <=> (4R)-4-Hydroxy-2-oxoglutarate + L-Glutamate (R05052, EC 2.6.1.1). Catalysed by aspartate aminotransferase: Asd1617_03139.
* L-erythro-4-Hydroxyglutamate <=> L-1-Pyrroline-3-hydroxy-5-carboxylate. L-1-Pyrroline-3-hydroxy-5-carboxylate + NAD+ + 2 H2O <=> L-erythro-4-Hydroxyglutamate + NADH + H+ (R04444, EC 1.2.1.88). Catalysed by RHH-type transcriptional regulator, proline utilization regulon repressor / proline dehydrogenase / delta 1-pyrroline-5-carboxylate dehydrogenase: Asd1617_01254.
* L-erythro-4-Hydroxyglutamate <=> L-1-Pyrroline-3-hydroxy-5-carboxylate. L-1-Pyrroline-3-hydroxy-5-carboxylate + NADP+ + 2 H2O <=> L-erythro-4-Hydroxyglutamate + NADPH + H+ (R04445, EC 1.2.1.88). Catalysed by RHH-type transcriptional regulator, proline utilization regulon repressor / proline dehydrogenase / delta 1-pyrroline-5-carboxylate dehydrogenase: Asd1617_01254.
* L-erythro-4-Hydroxyglutamate <=> L-4-Hydroxyglutamate semialdehyde. L-erythro-4-Hydroxyglutamate + NADH + H+ <=> L-4-Hydroxyglutamate semialdehyde + NAD+ + H2O (R05051, EC 1.2.1.88). Catalysed by RHH-type transcriptional regulator, proline utilization regulon repressor / proline dehydrogenase / delta 1-pyrroline-5-carboxylate dehydrogenase: Asd1617_01254.
* Glycolaldehyde <=> Glycolate. Glycolaldehyde + NAD+ + H2O <=> Glycolate + NADH + H+ (R01333, EC 1.2.1.21). Catalysed by lactaldehyde dehydrogenase / glycolaldehyde dehydrogenase: Asd1617_02359.
* Pyridoxine <=> Pyridoxine phosphate. ATP + Pyridoxine <=> ADP + Pyridoxine phosphate (R01909, EC 2.7.1.35). Catalysed by pyridoxine kinase: Asd1617_02499, Asd1617_03519.
* Glycine <=> L-2-Amino-3-oxobutanoic acid. Acetyl-CoA + Glycine <=> CoA + L-2-Amino-3-oxobutanoic acid (R00371, EC 2.3.1.29). Catalysed by glycine C-acetyltransferase: Asd1617_05300.
* Glycine <=> L-Threonine. L-Threonine <=> Glycine + Acetaldehyde (R00751, EC 4.1.2.48). Catalysed by threonine aldolase: Asd1617_03229.
* L-Threonine <=> L-2-Amino-3-oxobutanoic acid. L-Threonine + NAD+ <=> L-2-Amino-3-oxobutanoic acid + NADH + H+ (R01465, EC 1.1.1.103). Catalysed by threonine 3-dehydrogenase: Asd1617_05299.
* Ammonia <=> Hydroxylamine. Ammonia + NAD+ + H2O <=> Hydroxylamine + NADH + H+ (R00143, EC 1.7.99.1). Catalysed by hydroxylamine reductase: Asd1617_03225.
* Ammonia <=> Carbamoyl phosphate. ATP + Ammonia + HCO3- <=> ADP + Carbamoyl phosphate + H2O (R00150, EC 2.7.2.2). Catalysed by carbamate kinase: Asd1617_00334.
* Pyruvate <=> (S)-Lactate. (S)-Lactate + 2 Ferricytochrome c <=> Pyruvate + 2 Ferrocytochrome c + 2 H+ (R00196, EC 1.1.2.3). Catalysed by L-lactate dehydrogenase (cytochrome): Asd1617_05288.
* Methylphosphonate <=> alpha-D-Ribose 1-methylphosphonate 5-triphosphate. ATP + Methylphosphonate <=> alpha-D-Ribose 1-methylphosphonate 5-triphosphate + Adenine (R10185, EC 2.7.8.37). Catalysed by alpha-D-ribose 1-methylphosphonate 5-triphosphate synthase subunit PhnL: Asd1617_05380; alpha-D-ribose 1-methylphosphonate 5-triphosphate synthase subunit PhnI: Asd1617_05377; alpha-D-ribose 1-methylphosphonate 5-triphosphate synthase subunit PhnH: Asd1617_05376; alpha-D-ribose 1-methylphosphonate 5-triphosphate synthase subunit PhnG: Asd1617_05374.
* alpha-D-Ribose 1-methylphosphonate 5-triphosphate <=> alpha-D-Ribose 1-methylphosphonate 5-phosphate. alpha-D-Ribose 1-methylphosphonate 5-triphosphate + H2O <=> alpha-D-Ribose 1-methylphosphonate 5-phosphate + Diphosphate (R10186, EC 3.6.1.63). Catalysed by alpha-D-ribose 1-methylphosphonate 5-triphosphate diphosphatase: Asd1617_05381.
* alpha-D-Ribose 1-methylphosphonate 5-phosphate <=> alpha-D-Ribose 1,2-cyclic phosphate 5-phosphate. alpha-D-Ribose 1-methylphosphonate 5-phosphate + S-Adenosyl-L-methionine + Reduced acceptor <=> alpha-D-Ribose 1,2-cyclic phosphate 5-phosphate + Methane + L-Methionine + 5'-Deoxyadenosine + Acceptor (R10204, EC 4.7.1.1). Catalysed by alpha-D-ribose 1-methylphosphonate 5-phosphate C-P lyase: Asd1617_05378.
* alpha-D-Ribose 1,2-cyclic phosphate 5-phosphate <=> D-Ribose 1,5-bisphosphate. alpha-D-Ribose 1,2-cyclic phosphate 5-phosphate + H2O <=> D-Ribose 1,5-bisphosphate (R10205, EC 3.1.4.55). Catalysed by phosphoribosyl 1,2-cyclic phosphate phosphodiesterase: Asd1617_05384.
* D-Ribose 1,5-bisphosphate <=> 5-Phospho-alpha-D-ribose 1-diphosphate. D-Ribose 1,5-bisphosphate + ATP <=> 5-Phospho-alpha-D-ribose 1-diphosphate + ADP (R06836, EC 2.7.4.23). Catalysed by ribose 1,5-bisphosphokinase: Asd1617_05382.
* Methylglyoxal <=> Pyruvate. Methylglyoxal + NAD+ + H2O <=> Pyruvate + NADH + H+ (R00203, EC 1.2.1.22). Catalysed by lactaldehyde dehydrogenase / glycolaldehyde dehydrogenase: Asd1617_02359.
* Acetyl phosphate <=> Acetate. Acetyl phosphate + H2O <=> Acetate + Orthophosphate (R00317, EC 3.6.1.7). Catalysed by acylphosphatase: Asd1617_01187.
* Pyruvate <=> Acetyl-CoA. Acetyl-CoA + Formate <=> CoA + Pyruvate (R00212, EC 2.3.1.54). Catalysed by formate C-acetyltransferase: Asd1617_03176, Asd1617_04411.
* Pyruvate <=> (R)-Lactate. (R)-Lactate + NAD+ <=> Pyruvate + NADH + H+ (R00704, EC 1.1.1.28). Catalysed by D-lactate dehydrogenase (quinone): Asd1617_02919; D-lactate dehydrogenase: Asd1617_01943.
* Pyruvate <=> L-Cysteine. L-Cysteine + H2O <=> Hydrogen sulfide + Pyruvate + Ammonia (R00782, EC 4.4.1.13). Catalysed by cysteine-S-conjugate beta-lyase: Asd1617_04100; cysteine-S-conjugate beta-lyase: Asd1617_02483.
* L-Cystine <=> Thiocysteine. L-Cystine + H2O <=> Pyruvate + Ammonia + Thiocysteine (R02408, EC 4.4.1.13). Catalysed by cysteine-S-conjugate beta-lyase: Asd1617_04100; cysteine-S-conjugate beta-lyase: Asd1617_02483.
* L-Cysteate <=> 3-Sulfopyruvate. L-Cysteate + 2-Oxoglutarate <=> 3-Sulfopyruvate + L-Glutamate (R02433, EC 2.6.1.1). Catalysed by aspartate aminotransferase: Asd1617_03139.
* D-Alanine <=> D-Alanyl-D-alanine. ATP + 2 D-Alanine <=> ADP + Orthophosphate + D-Alanyl-D-alanine (R01150, EC 6.3.2.4). Catalysed by D-alanine-D-alanine ligase: Asd1617_00144, Asd1617_00474.
* Pyruvate <=> Mercaptopyruvate. Mercaptopyruvate + Thioredoxin <=> Hydrogen sulfide + Pyruvate + Thioredoxin disulfide (R03105, EC 2.8.1.2). Catalysed by thiosulfate/3-mercaptopyruvate sulfurtransferase: Asd1617_03660.
* L-Cysteine <=> D-Cysteine (R00903, EC 5.1.1.10). Catalysed by amino-acid racemase: Asd1617_04091.
* D-Cysteine <=> Pyruvate. D-Cysteine + H2O <=> Hydrogen sulfide + Ammonia + Pyruvate (R01874, EC 4.4.1.15). Catalysed by D-cysteine desulfhydrase: Asd1617_01417.
* Pyruvate <=> Acetate. Pyruvate + Ubiquinone + H2O <=> Acetate + Ubiquinol + CO2 (R03145, EC 1.2.5.1). Catalysed by pyruvate dehydrogenase (quinone): Asd1617_03227.
* 3-Sulfinylpyruvate <=> 3-Sulfino-L-alanine. 3-Sulfino-L-alanine + 2-Oxoglutarate <=> 3-Sulfinylpyruvate + L-Glutamate (R02619, EC 2.6.1.1). Catalysed by aspartate aminotransferase: Asd1617_03139.
* L-Cysteine + [Enzyme]-cysteine <=> [Enzyme]-S-sulfanylcysteine. [Enzyme]-cysteine + L-Cysteine <=> [Enzyme]-S-sulfanylcysteine + L-Alanine (R07460, EC 2.8.1.7). Catalysed by cysteine desulfurase: Asd1617_03672.
* 3-Sulfino-L-alanine <=> Hypotaurine. 3-Sulfino-L-alanine <=> Hypotaurine + CO2 (R02466, EC 4.1.1.15). Catalysed by glutamate decarboxylase: Asd1617_02167, Asd1617_04660.
* Taurine <=> L-Cysteate. L-Cysteate <=> Taurine + CO2 (R01682, EC 4.1.1.15). Catalysed by glutamate decarboxylase: Asd1617_02167, Asd1617_04660.
* Pyruvate <=> (R)-Lactate. (R)-Lactate + Quinone <=> Pyruvate + Hydroquinone (R11591, EC 1.1.5.12). Catalysed by D-lactate dehydrogenase (quinone): Asd1617_02919.
* Mercaptopyruvate <=> L-Cysteine. L-Cysteine + 2-Oxoglutarate <=> Mercaptopyruvate + Glutamate (R00896, EC 2.6.1.1). Catalysed by aspartate aminotransferase: Asd1617_03139.
* Methylglyoxal <=> Hydroxyacetone. Methylglyoxal + NADPH + H+ <=> Hydroxyacetone + NADP+ (R02528, EC 1.1.1.-). Catalysed by NADP-dependent alcohol dehydrogenase: Asd1617_04097.
* Methylglyoxal <=> Hydroxyacetone. Methylglyoxal + NADH + H+ <=> Hydroxyacetone + NAD+ (R10718, EC 1.1.1.-). Catalysed by methylglyoxal reductase: Asd1617_01993.
* Phosphoenolpyruvate <=> Pyruvate. Nucleoside triphosphate + Pyruvate <=> NDP + Phosphoenolpyruvate (R02320, EC 2.7.1.40). Catalysed by pyruvate kinase: Asd1617_01473, Asd1617_02566.
* Oxaloacetate <=> L-Aspartate. L-Aspartate + H2O + Oxygen <=> Oxaloacetate + Ammonia + Hydrogen peroxide (R00357, EC 1.4.3.16). Catalysed by L-aspartate oxidase: Asd1617_03790.
* 2-Oxoglutarate <=> Succinyl-CoA. 2-Oxoglutarate + CoA + NAD+ <=> Succinyl-CoA + CO2 + NADH + H+ (R08549, EC 1.2.1.105). Catalysed by 2-oxoglutarate dehydrogenase E1 component: Asd1617_00839; dihydrolipoyl dehydrogenase: Asd1617_00170; 2-oxoglutarate dehydrogenase E2 component (dihydrolipoamide succinyltransferase): Asd1617_00840.
* D-Glutamate <=> D-Glutamine. D-Glutamine + H2O <=> D-Glutamate + Ammonia (R01579, EC 3.5.1.2). Catalysed by glutaminase: Asd1617_00562, Asd1617_02184.
* L-Glutamine <=> D-Glutamine (R00579, EC 5.1.1.10). Catalysed by amino-acid racemase: Asd1617_04091.
* 2-Methylprop-2-enoyl-CoA <=> (S)-3-Hydroxyisobutyryl-CoA. 2-Methylprop-2-enoyl-CoA + H2O <=> (S)-3-Hydroxyisobutyryl-CoA (R04224, EC 4.2.1.17). Catalysed by 3-hydroxyacyl-CoA dehydrogenase / enoyl-CoA hydratase / 3-hydroxybutyryl-CoA epimerase: Asd1617_03417; 3-hydroxyacyl-CoA dehydrogenase / enoyl-CoA hydratase / 3-hydroxybutyryl-CoA epimerase / enoyl-CoA isomerase: Asd1617_05122.
* (S)-Methylmalonate semialdehyde <=> L-3-Aminoisobutanoate. L-3-Aminoisobutanoate + 2-Oxoglutarate <=> (S)-Methylmalonate semialdehyde + L-Glutamate (R04188, EC 2.6.1.22). Catalysed by 4-aminobutyrate aminotransferase / (S)-3-amino-2-methylpropionate transaminase / 5-aminovalerate transaminase: Asd1617_03832.
* (9Z,12Z,15Z)-Octadecatrienoic acid <=> Phosphatidylcholine. Phosphatidylcholine + H2O <=> 1-Acyl-sn-glycero-3-phosphocholine + (9Z,12Z,15Z)-Octadecatrienoic acid (R07859, EC 3.1.1.4). Catalysed by phospholipase A1/A2: Asd1617_05146.
* (9Z,12Z,15Z)-Octadecatrienoic acid <=> Phosphatidylcholine. Phosphatidylcholine + H2O <=> 2-Acyl-sn-glycero-3-phosphocholine + (9Z,12Z,15Z)-Octadecatrienoic acid (R07860, EC 3.1.1.32). Catalysed by phospholipase A1/A2: Asd1617_05146.
